Cardiolipin Biosynthesis CL(8:0/10:0/a-21:0/22:0) (SMP0228328)

Organism: Homo sapiens
Category: Metabolite Pathway / Metabolic

Reactions among these elements
1. Dihydroxyacetone phosphate + NADH => Glycerol 3-phosphate + NAD; catalyst: Glycerol-3-phosphate dehydrogenase [NAD(+)], cytoplasmic (GPD1)
2. Octanoyl-CoA + Glycerol 3-phosphate => Coenzyme A + LysoPA(8:0/0:0); catalyst: Glycerol-3-phosphate acyltransferase (GPAM)

Proteins
Glycerol-3-phosphate dehydrogenase [NAD(+)], cytoplasmic (GPD1, P21695); 1-Acyl-sn-glycerol-3-phosphate acyltransferase epsilon (AGPAT5, Q9NUQ2); Phosphatidate cytidylyltransferase 2 (CDS2, O95674); CDP-diacylglycerol--glycerol-3-phosphate 3-phosphatidyltransferase, mitochondrial (PGS1, Q32NB8); Phosphatidylglycerophosphatase and protein-tyrosine phosphatase 1 (PTPMT1, Q8WUK0); Cardiolipin synthase (CRLS1, Q9UJA2); Glycerol-3-phosphate acyltransferase

Genes in the diagram
GPAM

Metabolites
Coenzyme A; Cytidine monophosphate; Cytidine triphosphate; Decanoyl-CoA; Dihydroxyacetone phosphate; Glycerol 3-phosphate; Hydrogen Ion; LysoPA(8:0/0:0); NAD; NADH; Octanoyl-CoA; PA(8:0/10:0); PG(16:0/16:0); Phosphate; Pyrophosphate; Water

Summary
Cardiolipin (CL) is an important component of the inner mitochondrial membrane where it constitutes about 20% of the total lipid composition. It is essential for the optimal function of numerous enzymes that are involved in mitochondrial energy metabolism (Wikipedia). Cardiolipin biosynthesis occurs mainly in the mitochondria, but there also exists an alternative synthesis route for CDP-diacylglycerol that takes place in the endoplasmic reticulum. This second route may supplement this pathway. All membrane-localized enzymes are coloured dark green in the image. First, dihydroxyacetone phosphate (or glycerone phosphate) from glycolysis is used by the cytosolic enzyme glycerol-3-phosphate dehydrogenase [NAD(+)] to synthesize sn-glycerol 3-phosphate. Second, the mitochondrial outer membrane enzyme glycerol-3-phosphate acyltransferase esterifies an acyl-group to the sn-1 position of sn-glycerol 3-phosphate to form 1-acyl-sn-glycerol 3-phosphate (lysophosphatidic acid or LPA). Third, the enzyme 1-acyl-sn-glycerol-3-phosphate acyltransferase converts LPA into phosphatidic acid (PA or 1,2-diacyl-sn-glycerol 3-phosphate) by esterifying an acyl-group to the sn-2 position of the glycerol backbone. PA is then transferred to the inner mitochondrial membrane to continue cardiolipin synthesis. Fourth, magnesium-dependent phosphatidate cytidylyltransferase catalyzes the conversion of PA into CDP-diacylglycerol. Fifth, CDP-diacylglycerol--glycerol-3-phosphate 3-phosphatidyltransferase synthesizes phosphatidylglycerophosphate (PGP). Sixth, phosphatidylglycerophosphatase and protein-tyrosine phosphatase dephosphorylates PGP to form phosphatidylglycerol (PG). Last, cardiolipin synthase catalyzes the synthesis of cardiolipin by transferring a phosphatidyl group from a second CDP-diacylglycerol to PG. It requires a divalent metal cation cofactor.

References
PMID 16678169, PMID 21173190, PMID 22409430, PMID 18238778, PMID 16460752, PMID 24549054, PMID 7772607, PMID 14702039, PMID 17974005